sve_target_model_sco (kaist-sbml/gem), a genome-scale metabolic model of an organism or community that the file does not name: subsystems with one or two reactions

Glyoxylate Metabolism
1. glyoxalate carboligase, EC 4.1.1.47
   H+ + 2 Glyoxylate -> 2-Hydroxy-3-oxopropanoate + CO2  (cytoplasm)
   Genes: SVEN_RS25735 or SVEN_RS30170 or SVEN_RS29485 or SVEN_RS33130
2. glycerate kinase, EC 2.7.1.31
   ATP + (R)-Glycerate -> 3-Phospho-D-glycerate + H+ + ADP  (cytoplasm)
   Genes: SVEN_RS31185

Biosynthesis of siderophore group nonribosomal peptides
1. Isochorismate pyruvate-hydrolase
   isochorismate(2-) + H2O <-> Pyruvate + (2S,3S)-2,3-Dihydro-2,3-dihydroxybenzoate  (cytoplasm)
   Genes: SVEN_RS02345 or SVEN_RS27415 or SVEN_RS04570

Arachidonic acid metabolism
1. phosphatidylcholine 2-acylhydrolase
   phosphatidylcholine + H2O <-> arachidonate + 1-Acyl-sn-glycero-3-phosphocholine  (cytoplasm)
   Genes: SVEN_RS05130 or SVEN_RS31995 or SVEN_RS14460 or SVEN_RS04870 or SVEN_RS00365 or SVEN_RS32785 or SVEN_RS04125 or SVEN_RS13990 or SVEN_RS10865 or SVEN_RS20630 or SVEN_RS32725

D-Arginine and D-ornithine metabolism
1. D-Ornithine:oxygen oxidoreductase (deaminating)
   Ammonium + 5-amino-2-oxopentanoic acid zwitterion + Hydrogen peroxide <-> H2O + D-ornithinium(1+) + O2  (cytoplasm)
   Genes: SVEN_RS35350
2. D-Arginine:oxygen oxidoreductase (deaminating)
   H2O + O2 + D-argininium(1+) <-> 5-guanidino-2-oxopentanoate + Ammonium + Hydrogen peroxide  (cytoplasm)
   Genes: SVEN_RS35350

Fatty acid degradation
1. aldehyde:NAD+ oxidoreductase
   NAD+ + H2O + Aldehyde <-> NADH + Fatty + 2 H+  (cytoplasm)
   Genes: SVEN_RS17835
2. primary_alcohol:NAD+ oxidoreductase
   H+ + Aldehyde + NADH <-> NAD+ + ROH  (cytoplasm)
   Genes: SVEN_RS09820

Fatty acid elongation
1. Acyl-CoA:acetyl-CoA C-acyltransferase
   CoA + 3-oxo-fatty acyl-CoA(4-) <-> Acetyl-CoA + acyl-CoA  (cytoplasm)
   Genes: SVEN_RS09860
2. (3S)-3-hydroxyacyl-CoA hydro-lyase
   H2O + trans-2,3-Dehydroacyl-CoA <-> (S)-3-hydroxyacyl-CoA(4-)  (cytoplasm)
   Genes: SVEN_RS28785 or SVEN_RS02310 or SVEN_RS27670 or SVEN_RS15340 or SVEN_RS08145 or SVEN_RS01330 or SVEN_RS00115

Naphthalene degradation
1. (2-naphthyl)methanol:NAD+ oxidoreductase
   NADH + 2-Naphthaldehyde + H+ <-> (2-Naphthyl)methanol + NAD+  (cytoplasm)
   Genes: SVEN_RS09820
2. 1-hydroxymethylnaphthalene:NAD+ oxidoreductase
   H+ + 1-Naphthaldehyde + NADH <-> NAD+ + 1-Hydroxymethylnaphthalene  (cytoplasm)
   Genes: SVEN_RS09820

Phosphonate and phosphinate metabolism
1. 1-carboxyvinyl carboxyphosphonate phosphorylmutase
   1-Carboxyvinyl <-> Carboxyphosphonopyruvate  (cytoplasm)
   Genes: SVEN_RS22355
2. carboxyphosphonopyruvate carboxy-lyase
   Carboxyphosphonopyruvate + H+ <-> CO2 + 3-(Hydrohydroxyphosphoryl)pyruvate  (cytoplasm)
   Genes: SVEN_RS22355

Caffeine metabolism
1. rxn07730
   1,7-Dimethylxanthine <-> 5-Acetylamino-6-formylamino-3-methyluracil  (cytoplasm)
   Genes: SVEN_RS36435 or SVEN_RS11535 or SVEN_RS27220
2. R07981
   1,3,7-Trimethyluric + O2 + 2 H2O <-> 3,6,8-Trimethylallantoin + CO2 + Hydrogen peroxide  (cytoplasm)
   Genes: SVEN_RS30215

One carbon pool by folate
1. S-Aminomethyldihydrolipoylprotein:(6S)-tetrahydrofolate aminomethyltransferase (ammonia-forming)
   H2O + 5,10-Methenyltetrahydrofolate <-> 5-Formyltetrahydrofolate + H+  (cytoplasm)
   Genes: SVEN_RS19510

Benzoate degradation
1. Catechol:oxygen 1,2-oxidoreductase(decyclizing)
   cis,cis-muconate + 2 H+ <-> O2 + Catechol  (cytoplasm)
   Genes: SVEN_RS21230
2. 4-carboxymethylbut-3-en-4-olide enol-lactonohydrolase
   5-Oxo-4,5-dihydrofuran-2-acetate + H2O <-> 3-Oxoadipate + H+  (cytoplasm)
   Genes: SVEN_RS22475

Retinol metabolism
1. retinol:NAD+ oxidoreductase
   All-trans-Retinal + NADH + H+ <-> NAD+ + all-trans-retinol  (cytoplasm)
   Genes: SVEN_RS09820

Aminobenzoate degradation
1. 4-Nitrophenyl phosphate phosphohydrolase
   4-Nitrophenyl + H2O <-> H+ + Phosphate + 4-nitrophenolate  (cytoplasm)
   Genes: SVEN_RS25685 or SVEN_RS36275 or SVEN_RS07875
2. Acylamide aminohydrolase
   Benzamide + H2O <-> benzoate + Ammonium  (cytoplasm)
   Genes: SVEN_RS28565

Various types of N-glycan biosynthesis
1. R09323
   (Gal)1(GlcNAc)3(LFuc)1(Man)3(Asn)1 + H2O <-> (Gal)1(GlcNAc)2(LFuc)1(Man)3(Asn)1 + N-Acetyl-D-glucosamine  (cytoplasm)
   Genes: SVEN_RS12005

Zeatin biosynthesis
1. N6-dimethylallyladenine:(acceptor) oxidoreductase
   Reduced + Adenine + Prenal <-> A + H2O + N6-(delta2-Isopentenyl)-adenine  (cytoplasm)
   Genes: SVEN_RS06915 or SVEN_RS11345 or SVEN_RS27455
2. delta2-isopentenyl-diphosphate:tRNA isopentenyltransferase
   Diphosphate + tRNA <-> tRNA + Dimethylallyl diphosphate  (cytoplasm)
   Genes: SVEN_RS27135

Styrene degradation
1. AMID5
   acrylamide + H2O <-> Ammonium + acrylate  (cytoplasm)
   Genes: SVEN_RS28565

Pentose phosphate pathway
1. D-Glucono-1,5-lactone lactonohydrolase
   H2O + D-Glucono-1,5-lactone <-> D-Gluconate + H+  (cytoplasm)
   Genes: SVEN_RS32900

Methane metabolism
1. GTP:2-phospho-L-lactate guanylyltransferase
   H+ + (2S)-2-phospholactate + GTP <-> L-lactyl-2-diphospho-5'-guanosine + Diphosphate  (cytoplasm)
   Genes: SVEN_RS32255 or SVEN_RS26055
2. (R)-2-phospho-3-sulfolactate phosphohydrolase
   H2O + (2R)-O-Phospho-3-sulfolactate <-> Phosphate + (2R)-3-Sulfolactate  (cytoplasm)
   Genes: SVEN_RS12310

Other types of O-glycan biosynthesis
1. R07620
   omega-Agatoxin + Dolichyl phosphate D-mannose <-> (Man)1(Ser/Thr)1 + Dolichyl  (cytoplasm)
   Genes: SVEN_RS14720

Selenocompound metabolism
1. Hydrogen selenide:NADP+ oxidoreductase
   hydrogen selenide + 3 H2O + 3 NADP+ <-> 5 H+ + Selenite + 3 NADPH  (cytoplasm)
   Genes: SVEN_RS34540 or SVEN_RS02965
2. methaneselenol:NADP+ oxidoreductase
   Methaneselenol + 2 H2O + 2 NADP+ <-> H+ + Methylselenic + 2 NADPH  (cytoplasm)
   Genes: SVEN_RS34540 or SVEN_RS02965

Glycosphingolipid biosynthesis - globo series
1. R05961
   beta-D-Galactosyl-(1->4)-beta-D-glucosyl-(1<->1)-ceramide + D-Galactose <-> H2O + alpha-D-Galactosyl-(1->4)-beta-D-galactosyl-(1->4)-beta-D-glucosyl-(1<->1)-ceramide  (cytoplasm)
   Genes: SVEN_RS19195 or SVEN_RS06145 or SVEN_RS33465 or SVEN_RS25890
2. R05963_c
   Globoside + H2O <-> N-acetyl-D-galactosamine + alpha-D-Galactosyl-(1->4)-beta-D-galactosyl-(1->4)-beta-D-glucosyl-(1<->1)-ceramide  (cytoplasm)
   Genes: SVEN_RS12005

Sulfur metabolism
1. alkanesulfonate, reduced-FMN:oxygen oxidoreductase
   H2O + FMN + Sulfite + 2 H+ + Aldehyde <-> Reduced FMN + Alkanesulfonate + O2  (cytoplasm)
   Genes: SVEN_RS15305 or SVEN_RS03775
2. thiosulfate:cyanide sulfurtranserase
   H+ + Sulfite + isothiocyanic acid <-> hydrogen cyanide + trioxidosulfanidosulfate(1-)  (cytoplasm)
   Genes: SVEN_RS19460

Caprolactam degradation
1. epsilon-Caprolactone lactonohydrolase
   epsilon-Caprolactone + H2O <-> H+ + 6-Hydroxyhexanoic  (cytoplasm)
   Genes: SVEN_RS32900

Glycosphingolipid biosynthesis - ganglio series
1. D-Galactosyl-N-acetyl-D-galactosaminyl-(N-acetylneuraminyl)-D-
   H2O + D-Galactosyl-N-acetyl-D-galactosaminyl-(N-acetylneuraminyl)-D-galactosyl-D-glucosylceramide <-> D-Galactose + N-Acetyl-D-galactosaminyl-(N-acetylneuraminyl)-D-galactosyl-D-glucosylceramide  (cytoplasm)
   Genes: SVEN_RS32735
2. N-Acetyl-D-galactosaminyl-(N-acetylneuraminyl)-D-galactosyl-D-
   N-Acetyl-D-galactosaminyl-(N-acetylneuraminyl)-D-galactosyl-D-glucosylceramide + H2O <-> N-acetyl-D-galactosamine + GM3  (cytoplasm)
   Genes: SVEN_RS12005

Peptidoglycan biosynthesis
1. UDP-N-acetyl-D-glucosamine:N-acetyl-alpha-D-muramyl(oyl-L-Ala-gamma-D-Glu-L-Lys-D-Ala-D-Ala)-diphosphoundecaprenol 4-beta-N-acetylglucosaminlytransferase
   H+ + UDP + undecaprenyldiphosphonato-N-acetyl-(N-acetylglucosaminyl)muramoyl-L-alanyl-gamma-D-glutamyl-L-lysyl-D-alanyl-D-alanine <-> UDP-N-acetyl-D-glucosamine + undecaprenyldiphosphonato-N-acetylmuramoyl-L-alanyl-D-gamma-glutamyl-L-lysyl-D-alanyl-D-alanine  (cytoplasm)
   Genes: SVEN_RS00895
2. [poly-N-acetyl-D-glucosaminyl-(1->4)-(N-acetyl-D-muramoylpentapeptide)]-diphosphoundecaprenol:[N-acetyl-D-glucosaminyl-(1->4)-N-acetyl-D-muramoylpentapeptide]-diphosphoundecaprenol polysaccharidetransferase;
   di-trans,poly-cis-Undecaprenyl <-> Undecaprenyl-diphospho-N-acetylmuramoyl-(N-acetylglucosamine)-L-ala-D-glu-meso-2,6-diaminopimeloyl-D-ala-D-ala + [GlcNAc-(1->4)-Mur2Ac(oyl-L-Ala-g-D-Glu-A2pm-D-Ala-D-Ala)]n-diphosphoundecaprenol  (cytoplasm)
   Genes: SVEN_RS23360

Aminoacyl-tRNA biosynthesis
1. Asp-tRNA(Asn):L-glutamine amido-ligase (ADP-forming)
   H2O + L-Glutamine + L-Aspartyl-tRNA(Asn) + ATP <-> L-Glutamate + Phosphate + Asn-tRNA(Asn) + ADP + 2 H+  (cytoplasm)
   Genes: SVEN_RS25630 or SVEN_RS25625 or SVEN_RS25640

Linoleic acid metabolism
1. phosphatidylcholine 2-acylhydrolase
   H2O + phosphatidylcholine <-> linoleate + 1-Acyl-sn-glycero-3-phosphocholine  (cytoplasm)
   Genes: SVEN_RS05130 or SVEN_RS31995 or SVEN_RS14460 or SVEN_RS04870 or SVEN_RS00365 or SVEN_RS32785 or SVEN_RS04125 or SVEN_RS13990 or SVEN_RS10865 or SVEN_RS20630 or SVEN_RS32725
2. Linoleoyl-CoA,hydrogen-donor:oxygen oxidoreductase
   A + 2 H2O + gamma-linolenate <-> O2 + linoleate + Reduced  (cytoplasm)
   Genes: SVEN_RS35940

Toluene degradation
1. 4-Methylcatechol:oxygen 1,2-oxidoreductase(decyclizing)
   2 H+ + 3-Methyl-cis,cis-hexadienedioate <-> 4-methylcatechol + O2  (cytoplasm)
   Genes: SVEN_RS21230

Sesquiterpenoid and triterpenoid biosynthesis
1. squalene mutase (cyclizing)
   squalene <-> Diploptene  (cytoplasm)
   Genes: SVEN_RS31960

Phenylalanine, tyrosine and tryptophan biosynthesis
1. L-arogenate hydro-lyase (decarboxylating; L-phenylalanine-forming)
   H+ + L-Arogenate <-> L-Phenylalanine + CO2 + H2O  (cytoplasm)
   Genes: SVEN_RS34880

Primary bile acid biosynthesis
1. 3alpha,7alpha-dihydroxy-5beta-cholestanoyl-CoA 25-epimerase
   (25R)-3alpha,7alpha-Dihydroxy-5beta-cholestanoyl-CoA <-> (25S)-3alpha,7alpha-Dihydroxy-5beta-cholestanoyl-CoA  (cytoplasm)
   Genes: SVEN_RS27095 or SVEN_RS31760
2. 3alpha,7alpha,12alpha-trihydroxy-5beta-cholestan-26-oyl-CoA 25-epimerase
   (25R)-3alpha,7alpha,12alpha-Trihydroxy-5beta-cholestan-26-oyl-CoA <-> (25S)-3alpha,7alpha,12alpha-Trihydroxy-5beta-cholestan-26-oyl-CoA  (cytoplasm)
   Genes: SVEN_RS27095 or SVEN_RS31760

Terpenoid backbone biosynthesis
1. geranylgeranyl reductase
   3 H+ + 3 NADPH + Geranylgeranyl diphosphate <-> 3 NADP+ + Phytyl  (cytoplasm)
   Genes: SVEN_RS03415 or SVEN_RS21130

Nitrotoluene degradation
1. acetyl-CoA:2,4-diamino-6-nitrotoluene N-acetyltransferase
   Acetyl-CoA + 2,4-Diamino-6-nitrotoluene <-> CoA + 4-Acetamido-2-amino-6-nitrotoluene  (cytoplasm)
   Genes: SVEN_RS36435 or SVEN_RS11535 or SVEN_RS27220

Riboflavin metabolism
1. Hydroquinone:oxygen oxidoreductase
   2 H2O + 2 Quinone <-> 2 hydroquinone + O2  (cytoplasm)
   Genes: SVEN_RS33880

Ethylbenzene degradation
1. rxn03796
   Benzoyl + CoA <-> Acetyl-CoA + S-Benzoate  (cytoplasm)
   Genes: SVEN_RS09860

Isoquinoline alkaloid biosynthesis
1. Monophenol,L-dopa:oxygen oxidoreductase
   dopamine + H2O + NAD+ <-> NADH + O2 + tyramine + H+  (cytoplasm)
   Genes: SVEN_RS33880